# Biosynthesis of amino acids - Nocardia sputorum
KEGG pathway nspu01230
Organism: Nocardia sputorum (Prokaryotes > Bacteria > Actinomycetota > Nocardia)
Derived from the reference map by orthology, which does not show that the pathway is active here.
Class: Pathway map

This map presents a modular architecture of the biosynthesis pathways of twenty amino acids, which may be viewed as consisting of the core part and its extensions. The core part is the KEGG module for conversion of three-carbon compounds from glyceraldehyde-3P to pyruvate, together with the pathways around serine and glycine. This KEGG module is the most conserved one in the KEGG MODULE database and is found in almost all the completely sequenced genomes. The extensions are the pathways containing the reaction modules RM001, RM033, RM032, and RM002 for biosynthesis of branched-chain amino acids (left) and basic amino acids (bottom), and the pathways for biosynthesis of histidine and aromatic amino acids (top right). It is interesting to note that the so-called essential amino acids that cannot be synthesized in human and other organisms generally appear in these extensions. Furthermore, the bottom extension of basic amino acids appears to be most divergent containing multiple pathways for lysine biosynthesis and multiple gene sets for arginine biosynthesis.

Valine/isoleucine biosynthesis, pyruvate => valine / 2-oxobutanoate => isoleucine (module M00019, complete in this genome):
1. Pyruvate => (S)-2-Acetolactate. (S)-2-Acetolactate + CO2 <=> 2 Pyruvate (R00226, EC 2.2.1.6). Catalysed by acetolactate synthase I/II/III large subunit: IFM12276_13880, ilvB1 (IFM12276_27270), IFM12276_61700; acetolactate synthase I/III small subunit: IFM12276_13890.
2. (S)-2-Acetolactate <=> 3-Hydroxy-3-methyl-2-oxobutanoic acid (R05071, EC 1.1.1.86). Catalysed by ketol-acid reductoisomerase: ilvC (IFM12276_13900).
3. 3-Hydroxy-3-methyl-2-oxobutanoic acid => (R)-2,3-Dihydroxy-3-methylbutanoate. (R)-2,3-Dihydroxy-3-methylbutanoate + NADP+ <=> 3-Hydroxy-3-methyl-2-oxobutanoic acid + NADPH + H+ (R04440, EC 1.1.1.86). Catalysed by ketol-acid reductoisomerase: ilvC.
- Alternative to steps 2-3: (S)-2-Acetolactate => (R)-2,3-Dihydroxy-3-methylbutanoate. (R)-2,3-Dihydroxy-3-methylbutanoate + NADP+ <=> (S)-2-Acetolactate + NADPH + H+ (R04439, EC 1.1.1.86). Catalysed by ketol-acid reductoisomerase: ilvC.
4. (R)-2,3-Dihydroxy-3-methylbutanoate => 3-Methyl-2-oxobutanoic acid. (R)-2,3-Dihydroxy-3-methylbutanoate <=> 3-Methyl-2-oxobutanoic acid + H2O (R04441, EC 4.2.1.9). Catalysed by dihydroxy-acid dehydratase: ilvD_1 (IFM12276_13860), ilvD_2 (IFM12276_50430).
5. 3-Methyl-2-oxobutanoic acid <=> L-Valine. L-Valine + 2-Oxoglutarate <=> 3-Methyl-2-oxobutanoic acid + L-Glutamate (R01214, EC 2.6.1.42). Catalysed by branched-chain amino acid aminotransferase: IFM12276_45240, IFM12276_67310.
6. New starting compound: 2-Oxobutanoate => (S)-2-Aceto-2-hydroxybutanoate. Pyruvate + 2-Oxobutanoate <=> (S)-2-Aceto-2-hydroxybutanoate + CO2 (R08648, EC 2.2.1.6). Catalysed by acetolactate synthase I/II/III large subunit: IFM12276_13880, ilvB1, IFM12276_61700; acetolactate synthase I/III small subunit: IFM12276_13890.
7. (S)-2-Aceto-2-hydroxybutanoate <=> (R)-3-Hydroxy-3-methyl-2-oxopentanoate (R05069, EC 1.1.1.86). Catalysed by ketol-acid reductoisomerase: ilvC.
8. (R)-3-Hydroxy-3-methyl-2-oxopentanoate => (R)-2,3-Dihydroxy-3-methylpentanoate. (R)-2,3-Dihydroxy-3-methylpentanoate + NADP+ <=> (R)-3-Hydroxy-3-methyl-2-oxopentanoate + NADPH + H+ (R05068, EC 1.1.1.86). Catalysed by ketol-acid reductoisomerase: ilvC.
9. (R)-2,3-Dihydroxy-3-methylpentanoate => (S)-3-Methyl-2-oxopentanoic acid. (R)-2,3-Dihydroxy-3-methylpentanoate <=> (S)-3-Methyl-2-oxopentanoic acid + H2O (R05070, EC 4.2.1.9). Catalysed by dihydroxy-acid dehydratase: ilvD_1, ilvD_2.
10. (S)-3-Methyl-2-oxopentanoic acid <=> L-Isoleucine. L-Isoleucine + 2-Oxoglutarate <=> (S)-3-Methyl-2-oxopentanoic acid + L-Glutamate (R02199, EC 2.6.1.42). Catalysed by branched-chain amino acid aminotransferase: IFM12276_45240, IFM12276_67310.

Lysine biosynthesis, succinyl-DAP pathway, aspartate => lysine (module M00016, complete in this genome):
1. L-Aspartate => 4-Phospho-L-aspartate. ATP + L-Aspartate <=> ADP + 4-Phospho-L-aspartate (R00480, EC 2.7.2.4). Catalysed by aspartate kinase: ask (IFM12276_67270).
2. 4-Phospho-L-aspartate => L-Aspartate 4-semialdehyde. L-Aspartate 4-semialdehyde + Orthophosphate + NADP+ <=> 4-Phospho-L-aspartate + NADPH + H+ (R02291, EC 1.2.1.11). Catalysed by aspartate-semialdehyde dehydrogenase: asd (IFM12276_67280).
3. L-Aspartate 4-semialdehyde => (2S,4S)-4-Hydroxy-2,3,4,5-tetrahydrodipicolinate. L-Aspartate 4-semialdehyde + Pyruvate <=> (2S,4S)-4-Hydroxy-2,3,4,5-tetrahydrodipicolinate + H2O (R10147, EC 4.3.3.7). Catalysed by 4-hydroxy-tetrahydrodipicolinate synthase: dapA_1 (IFM12276_16830), IFM12276_30360, dapA_2 (IFM12276_39450).
4. (2S,4S)-4-Hydroxy-2,3,4,5-tetrahydrodipicolinate => 2,3,4,5-Tetrahydrodipicolinate. 2,3,4,5-Tetrahydrodipicolinate + NAD+ + H2O <=> (2S,4S)-4-Hydroxy-2,3,4,5-tetrahydrodipicolinate + NADH + H+ (R04198, EC 1.17.1.8). Catalysed by 4-hydroxy-tetrahydrodipicolinate reductase: dapB (IFM12276_16750). Alternatively: 2,3,4,5-Tetrahydrodipicolinate + NADP+ + H2O <=> (2S,4S)-4-Hydroxy-2,3,4,5-tetrahydrodipicolinate + NADPH + H+ (R04199, EC 1.17.1.8). Catalysed by 4-hydroxy-tetrahydrodipicolinate reductase: dapB.
5. 2,3,4,5-Tetrahydrodipicolinate => N-Succinyl-2-L-amino-6-oxoheptanedioate. Succinyl-CoA + 2,3,4,5-Tetrahydrodipicolinate + H2O <=> CoA + N-Succinyl-2-L-amino-6-oxoheptanedioate (R04365, EC 2.3.1.117). Catalysed by 2,3,4,5-tetrahydropyridine-2,6-dicarboxylate N-succinyltransferase: dapD (IFM12276_08080).
6. N-Succinyl-2-L-amino-6-oxoheptanedioate => N-Succinyl-LL-2,6-diaminoheptanedioate. N-Succinyl-LL-2,6-diaminoheptanedioate + 2-Oxoglutarate <=> N-Succinyl-2-L-amino-6-oxoheptanedioate + L-Glutamate (R04475, EC 2.6.1.17). Catalysed by acetylornithine/N-succinyldiaminopimelate aminotransferase: argD (IFM12276_42490); N-succinyldiaminopimelate aminotransferase: IFM12276_03640.
7. N-Succinyl-LL-2,6-diaminoheptanedioate => LL-2,6-Diaminoheptanedioate. N-Succinyl-LL-2,6-diaminoheptanedioate + H2O <=> Succinate + LL-2,6-Diaminoheptanedioate (R02734, EC 3.5.1.18). Catalysed by succinyl-diaminopimelate desuccinylase: IFM12276_08090.
8. LL-2,6-Diaminoheptanedioate <=> meso-2,6-Diaminoheptanedioate (R02735, EC 5.1.1.7). Catalysed by diaminopimelate epimerase: dapF (IFM12276_17270).
9. meso-2,6-Diaminoheptanedioate => L-Lysine. meso-2,6-Diaminoheptanedioate <=> L-Lysine + CO2 (R00451, EC 4.1.1.20). Catalysed by diaminopimelate decarboxylase: IFM12276_06530, IFM12276_36330, lysA (IFM12276_51940).

Histidine biosynthesis, PRPP => histidine (module M00026, complete in this genome):
1. 5-Phospho-alpha-D-ribose 1-diphosphate => 1-(5-Phospho-D-ribosyl)-ATP. 1-(5-Phospho-D-ribosyl)-ATP + Diphosphate <=> ATP + 5-Phospho-alpha-D-ribose 1-diphosphate (R01071, EC 2.4.2.17). Catalysed by ATP phosphoribosyltransferase: hisG (IFM12276_22510).
2. 1-(5-Phospho-D-ribosyl)-ATP => Phosphoribosyl-AMP. 1-(5-Phospho-D-ribosyl)-ATP + H2O <=> Phosphoribosyl-AMP + Diphosphate (R04035, EC 3.6.1.31). Catalysed by phosphoribosyl-ATP pyrophosphohydrolase: hisE (IFM12276_22500).
3. Phosphoribosyl-AMP => 5-(5-Phospho-D-ribosylaminoformimino)-1-(5-phosphoribosyl)-imidazole-4-carboxamide. Phosphoribosyl-AMP + H2O <=> 5-(5-Phospho-D-ribosylaminoformimino)-1-(5-phosphoribosyl)-imidazole-4-carboxamide (R04037, EC 3.5.4.19). Catalysed by phosphoribosyl-AMP cyclohydrolase: hisI (IFM12276_43490).
4. 5-(5-Phospho-D-ribosylaminoformimino)-1-(5-phosphoribosyl)-imidazole-4-carboxamide <=> N-(5'-Phospho-D-1'-ribulosylformimino)-5-amino-1-(5''-phospho-D-ribosyl)-4-imidazolecarboxamide (R04640, EC 5.3.1.16). Catalysed by phosphoribosyl isomerase A: priA (IFM12276_43530).
5. N-(5'-Phospho-D-1'-ribulosylformimino)-5-amino-1-(5''-phospho-D-ribosyl)-4-imidazolecarboxamide => D-erythro-1-(Imidazol-4-yl)glycerol 3-phosphate. N-(5'-Phospho-D-1'-ribulosylformimino)-5-amino-1-(5''-phospho-D-ribosyl)-4-imidazolecarboxamide + L-Glutamine <=> D-erythro-1-(Imidazol-4-yl)glycerol 3-phosphate + 1-(5'-Phosphoribosyl)-5-amino-4-imidazolecarboxamide + L-Glutamate (R04558, EC 4.3.2.10). Catalysed by imidazole glycerol-phosphate synthase subunit HisF: hisF (IFM12276_43510); imidazole glycerol-phosphate synthase subunit HisH: hisH (IFM12276_43570).
6. D-erythro-1-(Imidazol-4-yl)glycerol 3-phosphate => 3-(Imidazol-4-yl)-2-oxopropyl phosphate. D-erythro-1-(Imidazol-4-yl)glycerol 3-phosphate <=> 3-(Imidazol-4-yl)-2-oxopropyl phosphate + H2O (R03457, EC 4.2.1.19). Catalysed by imidazoleglycerol-phosphate dehydratase: hisB (IFM12276_43580).
7. 3-(Imidazol-4-yl)-2-oxopropyl phosphate => L-Histidinol phosphate. L-Histidinol phosphate + 2-Oxoglutarate <=> 3-(Imidazol-4-yl)-2-oxopropyl phosphate + L-Glutamate (R03243, EC 2.6.1.9). Catalysed by histidinol-phosphate aminotransferase: hisC (IFM12276_43590), IFM12276_46030, IFM12276_61730, pat (IFM12276_66210).
8. L-Histidinol phosphate => L-Histidinol. L-Histidinol phosphate + H2O <=> L-Histidinol + Orthophosphate (R03013, EC 3.1.3.15). Catalysed by histidinol-phosphatase: hisN (IFM12276_11590).
9. L-Histidinol => L-Histidinal. L-Histidinol + NAD+ <=> L-Histidinal + NADH + H+ (R03012, EC 1.1.1.23). Catalysed by histidinol dehydrogenase: hisD (IFM12276_43600).
10. L-Histidinal => L-Histidine. L-Histidinal + H2O + NAD+ <=> L-Histidine + NADH + H+ (R01163, EC 1.1.1.23). Catalysed by histidinol dehydrogenase: hisD.

Glycolysis, core module involving three-carbon compounds (module M00002, complete in this genome):
1. Glycerone phosphate <=> D-Glyceraldehyde 3-phosphate. D-Glyceraldehyde 3-phosphate <=> Glycerone phosphate (R01015, EC 5.3.1.1). Catalysed by triosephosphate isomerase (TIM): tpiA (IFM12276_20540).
2. D-Glyceraldehyde 3-phosphate <=> 3-Phospho-D-glyceroyl phosphate. D-Glyceraldehyde 3-phosphate + Orthophosphate + NAD+ <=> 3-Phospho-D-glyceroyl phosphate + NADH + H+ (R01061, EC 1.2.1.12). Catalysed by glyceraldehyde 3-phosphate dehydrogenase (phosphorylating): gapA (IFM12276_20520), IFM12276_33740.
3. 3-Phospho-D-glyceroyl phosphate <=> 3-Phospho-D-glycerate. ATP + 3-Phospho-D-glycerate <=> ADP + 3-Phospho-D-glyceroyl phosphate (R01512, EC 2.7.2.3). Catalysed by phosphoglycerate kinase: pgk (IFM12276_20530).
4. 3-Phospho-D-glycerate <=> 2-Phospho-D-glycerate. 2-Phospho-D-glycerate <=> 3-Phospho-D-glycerate (R01518, EC 5.4.2.11). Catalysed by 2,3-bisphosphoglycerate-dependent phosphoglycerate mutase: IFM12276_26420, gpm (IFM12276_57680).
5. 2-Phospho-D-glycerate <=> Phosphoenolpyruvate. 2-Phospho-D-glycerate <=> Phosphoenolpyruvate + H2O (R00658, EC 4.2.1.11). Catalysed by enolase 1/2/3: eno (IFM12276_06610).
6. Phosphoenolpyruvate => Pyruvate. ATP + Pyruvate <=> ADP + Phosphoenolpyruvate (R00200, EC 2.7.1.40). Catalysed by pyruvate kinase: IFM12276_43350.

Threonine biosynthesis, aspartate => homoserine => threonine (module M00018, complete in this genome):
1. L-Aspartate => 4-Phospho-L-aspartate. Reaction R00480 (ask), as in step 1 of module M00016.
2. 4-Phospho-L-aspartate => L-Aspartate 4-semialdehyde. Reaction R02291 (asd), as in step 2 of module M00016.
3. L-Aspartate 4-semialdehyde => L-Homoserine. L-Homoserine + NAD+ <=> L-Aspartate 4-semialdehyde + NADH + H+ (R01773, EC 1.1.1.3). Catalysed by homoserine dehydrogenase: IFM12276_51930. Alternatively: L-Homoserine + NADP+ <=> L-Aspartate 4-semialdehyde + NADPH + H+ (R01775, EC 1.1.1.3). Catalysed by homoserine dehydrogenase: IFM12276_51930.
4. L-Homoserine => O-Phospho-L-homoserine. ATP + L-Homoserine <=> ADP + O-Phospho-L-homoserine (R01771, EC 2.7.1.39). Catalysed by homoserine kinase: thrB (IFM12276_51910).
5. O-Phospho-L-homoserine => L-Threonine. O-Phospho-L-homoserine + H2O <=> L-Threonine + Orthophosphate (R01466, EC 4.2.3.1). Catalysed by threonine synthase: thrC (IFM12276_51920).

Ornithine biosynthesis, glutamate => ornithine (module M00028, complete in this genome):
1. L-Glutamate => N-Acetyl-L-glutamate. Acetyl-CoA + L-Glutamate <=> CoA + N-Acetyl-L-glutamate (R00259, EC 2.3.1.1). Catalysed by amino-acid N-acetyltransferase: IFM12276_16930; glutamate N-acetyltransferase / amino-acid N-acetyltransferase: argJ (IFM12276_42510); N-acetylglutamate synthase: IFM12276_59360.
2. N-Acetyl-L-glutamate => N-Acetyl-L-glutamate 5-phosphate. ATP + N-Acetyl-L-glutamate <=> ADP + N-Acetyl-L-glutamate 5-phosphate (R02649, EC 2.7.2.8). Catalysed by acetylglutamate kinase: argB (IFM12276_42500).
3. N-Acetyl-L-glutamate 5-phosphate => N-Acetyl-L-glutamate 5-semialdehyde. N-Acetyl-L-glutamate 5-semialdehyde + Orthophosphate + NADP+ <=> N-Acetyl-L-glutamate 5-phosphate + NADPH + H+ (R03443, EC 1.2.1.38). Catalysed by N-acetyl-gamma-glutamyl-phosphate reductase: argC (IFM12276_42520).
4. N-Acetyl-L-glutamate 5-semialdehyde => N-Acetylornithine. N-Acetylornithine + 2-Oxoglutarate <=> N-Acetyl-L-glutamate 5-semialdehyde + L-Glutamate (R02283, EC 2.6.1.11). Catalysed by acetylornithine/N-succinyldiaminopimelate aminotransferase: argD.
5. N-Acetylornithine => L-Ornithine. N-Acetylornithine + L-Glutamate <=> L-Ornithine + N-Acetyl-L-glutamate (R02282, EC 2.3.1.35). Catalysed by glutamate N-acetyltransferase / amino-acid N-acetyltransferase: argJ.

Pentose phosphate pathway, non-oxidative phase, fructose-6P => ribose-5P (module M00007, complete in this genome):
1. D-Fructose 6-phosphate + D-Glyceraldehyde 3-phosphate <=> D-Erythrose 4-phosphate + D-Xylulose 5-phosphate (R01067, EC 2.2.1.1). Catalysed by transketolase: tktA (IFM12276_20710).
2. D-Erythrose 4-phosphate + D-Fructose 6-phosphate <=> Sedoheptulose 7-phosphate + D-Glyceraldehyde 3-phosphate. Sedoheptulose 7-phosphate + D-Glyceraldehyde 3-phosphate <=> D-Erythrose 4-phosphate + D-Fructose 6-phosphate (R08575, EC 2.2.1.2). Catalysed by transaldolase: tal (IFM12276_20700).
3. Sedoheptulose 7-phosphate + D-Glyceraldehyde 3-phosphate <=> D-Ribose 5-phosphate + D-Xylulose 5-phosphate (R01641, EC 2.2.1.1). Catalysed by transketolase: tktA.
4. D-Xylulose 5-phosphate <=> D-Ribulose 5-phosphate. D-Ribulose 5-phosphate <=> D-Xylulose 5-phosphate (R01529, EC 5.1.3.1). Catalysed by ribulose-phosphate 3-epimerase: rpe (IFM12276_20380).
5. D-Ribulose 5-phosphate <=> D-Ribose 5-phosphate. D-Ribose 5-phosphate <=> D-Ribulose 5-phosphate (R01056, EC 5.3.1.6). Catalysed by ribose 5-phosphate isomerase B: IFM12276_49520, IFM12276_59950.

Serine biosynthesis, glycerate-3P => serine (module M00020, complete in this genome):
1. 3-Phospho-D-glycerate <=> 3-Phosphonooxypyruvate. 3-Phospho-D-glycerate + NAD+ <=> 3-Phosphonooxypyruvate + NADH + H+ (R01513, EC 1.1.1.95). Catalysed by D-3-phosphoglycerate dehydrogenase / 2-oxoglutarate reductase: IFM12276_14260.
2. 3-Phosphonooxypyruvate <=> O-Phospho-L-serine. O-Phospho-L-serine + 2-Oxoglutarate <=> 3-Phosphonooxypyruvate + L-Glutamate (R04173, EC 2.6.1.52). Catalysed by phosphoserine aminotransferase: serC (IFM12276_03980).
3. O-Phospho-L-serine => L-Serine. O-Phospho-L-serine + H2O <=> L-Serine + Orthophosphate (R00582, EC 3.1.3.3). Catalysed by phosphoserine phosphatase: IFM12276_13110.

Citrate cycle, first carbon oxidation, oxaloacetate => 2-oxoglutarate (module M00010, complete in this genome):
1. Oxaloacetate + Acetyl-CoA => Citrate. Citrate + CoA <=> Acetyl-CoA + H2O + Oxaloacetate (R00351, EC 2.3.3.1, 2.3.3.5). Catalysed by citrate synthase: IFM12276_04010, IFM12276_04040, IFM12276_14550.
2. Citrate => Isocitrate. Citrate <=> cis-Aconitate + H2O (R01325, EC 4.2.1.3). Catalysed by aconitate hydratase: acnA (IFM12276_21220). Then: Isocitrate <=> cis-Aconitate + H2O (R01900, EC 4.2.1.3). Catalysed by aconitate hydratase: acnA. Alternatively: Citrate <=> Isocitrate (R01324, EC 4.2.1.3). Catalysed by aconitate hydratase: acnA.
3. Isocitrate => 2-Oxoglutarate. Isocitrate + NADP+ <=> Oxalosuccinate + NADPH + H+ (R01899, EC 1.1.1.42). Catalysed by isocitrate dehydrogenase: icd (IFM12276_53830). Then: Oxalosuccinate <=> 2-Oxoglutarate + CO2 (R00268, EC 1.1.1.42). Catalysed by isocitrate dehydrogenase: icd. Alternatively: Isocitrate + NADP+ <=> 2-Oxoglutarate + CO2 + NADPH + H+ (R00267, EC 1.1.1.42). Catalysed by isocitrate dehydrogenase: icd.

Proline biosynthesis, glutamate => proline (module M00015, complete in this genome):
1. L-Glutamate => L-Glutamyl 5-phosphate. ATP + L-Glutamate <=> ADP + L-Glutamyl 5-phosphate (R00239, EC 2.7.2.11). Catalysed by glutamate 5-kinase: proB (IFM12276_48590).
2. L-Glutamyl 5-phosphate => L-Glutamate 5-semialdehyde. L-Glutamate 5-semialdehyde + Orthophosphate + NADP+ <=> L-Glutamyl 5-phosphate + NADPH + H+ (R03313, EC 1.2.1.41). Catalysed by glutamate-5-semialdehyde dehydrogenase: proA (IFM12276_48340).
3. L-Glutamate 5-semialdehyde => (S)-1-Pyrroline-5-carboxylate. L-Glutamate 5-semialdehyde <=> (S)-1-Pyrroline-5-carboxylate + H2O (R03314). Non-enzymatic.
4. (S)-1-Pyrroline-5-carboxylate => L-Proline. L-Proline + NADP+ <=> (S)-1-Pyrroline-5-carboxylate + NADPH + H+ (R01251, EC 1.5.1.2). Catalysed by pyrroline-5-carboxylate reductase: proC (IFM12276_57540).

Arginine biosynthesis, ornithine => arginine (module M00844, complete in this genome):
1. Carbamoyl phosphate + L-Ornithine => L-Citrulline. Carbamoyl phosphate + L-Ornithine <=> Orthophosphate + L-Citrulline (R01398, EC 2.1.3.3). Catalysed by ornithine carbamoyltransferase: argF (IFM12276_42480).
2. L-Citrulline + L-Aspartate => N-(L-Arginino)succinate. ATP + L-Citrulline + L-Aspartate <=> AMP + Diphosphate + N-(L-Arginino)succinate (R01954, EC 6.3.4.5). Catalysed by argininosuccinate synthase: argG (IFM12276_42460).
3. N-(L-Arginino)succinate => L-Arginine + Fumarate. N-(L-Arginino)succinate <=> Fumarate + L-Arginine (R01086, EC 4.3.2.1). Catalysed by argininosuccinate lyase: argH (IFM12276_42450).

Methionine biosynthesis, aspartate => homoserine => methionine (module M00017, partly present):
1. L-Aspartate => 4-Phospho-L-aspartate. Reaction R00480 (ask), as in step 1 of module M00016.
2. 4-Phospho-L-aspartate => L-Aspartate 4-semialdehyde. Reaction R02291 (asd), as in step 2 of module M00016.
3. L-Aspartate 4-semialdehyde => L-Homoserine. Reaction R01773 (IFM12276_51930), as in step 3 of module M00018. Alternatively: Reaction R01775 (IFM12276_51930), as in step 3 of module M00018.
4. L-Homoserine => O-Succinyl-L-homoserine. Succinyl-CoA + L-Homoserine <=> CoA + O-Succinyl-L-homoserine (R01777, EC 2.3.1.46). Catalysed by homoserine O-acetyltransferase/O-succinyltransferase: metX (IFM12276_53860).
5. O-Succinyl-L-homoserine => L-Cystathionine. O-Succinyl-L-homoserine + L-Cysteine <=> L-Cystathionine + Succinate (R03260, EC 2.5.1.48). Catalysed by cystathionine gamma-synthase: IFM12276_06860.
6. From the product of step 3: L-Homoserine => O-Phospho-L-homoserine. Reaction R01771 (thrB), as in step 4 of module M00018.
7. O-Phospho-L-homoserine => L-Cystathionine. Reaction R13363. No gene is listed for this step.
8. L-Cystathionine => L-Homocysteine. Reaction R01286. No gene is listed for this step.
9. L-Homocysteine => L-Methionine. 5-Methyltetrahydrofolate + L-Homocysteine <=> Tetrahydrofolate + L-Methionine (R00946, EC 2.1.1.13). Catalysed by 5-methyltetrahydrofolate--homocysteine methyltransferase: metH (IFM12276_22440). Alternatively: 5-Methyltetrahydropteroyltri-L-glutamate + L-Homocysteine <=> Tetrahydropteroyltri-L-glutamate + L-Methionine (R04405, EC 2.1.1.14). Catalysed by 5-methyltetrahydropteroyltriglutamate--homocysteine methyltransferase: metE_2 (IFM12276_14570), metE_3 (IFM12276_58140).

Shikimate pathway, phosphoenolpyruvate + erythrose-4P => chorismate (module M00022, partly present):
1. Phosphoenolpyruvate + D-Erythrose 4-phosphate => 2-Dehydro-3-deoxy-D-arabino-heptonate 7-phosphate. Phosphoenolpyruvate + D-Erythrose 4-phosphate + H2O <=> 2-Dehydro-3-deoxy-D-arabino-heptonate 7-phosphate + Orthophosphate (R01826, EC 2.5.1.54). Catalysed by 3-deoxy-7-phosphoheptulonate synthase: aroF (IFM12276_03600), IFM12276_34390, IFM12276_44780.
2. 2-Dehydro-3-deoxy-D-arabino-heptonate 7-phosphate => 3-Dehydroquinate. 2-Dehydro-3-deoxy-D-arabino-heptonate 7-phosphate <=> 3-Dehydroquinate + Orthophosphate (R03083, EC 4.2.3.4). Catalysed by 3-dehydroquinate synthase: aroB (IFM12276_19460).
3. 3-Dehydroquinate => 3-Dehydroshikimate. 3-Dehydroquinate <=> 3-Dehydroshikimate + H2O (R03084, EC 4.2.1.10). Catalysed by 3-dehydroquinate dehydratase II: aroQ (IFM12276_61560).
4. 3-Dehydroshikimate => Shikimate. Reaction R02413. No gene is listed for this step.
5. Shikimate => Shikimate 3-phosphate. ATP + Shikimate <=> ADP + Shikimate 3-phosphate (R02412, EC 2.7.1.71). Catalysed by shikimate kinase: IFM12276_19470.
6. Shikimate 3-phosphate => 5-O-(1-Carboxyvinyl)-3-phosphoshikimate. Phosphoenolpyruvate + Shikimate 3-phosphate <=> Orthophosphate + 5-O-(1-Carboxyvinyl)-3-phosphoshikimate (R03460, EC 2.5.1.19). Catalysed by 3-phosphoshikimate 1-carboxyvinyltransferase: aroA (IFM12276_09650).
7. 5-O-(1-Carboxyvinyl)-3-phosphoshikimate => Chorismate. 5-O-(1-Carboxyvinyl)-3-phosphoshikimate <=> Chorismate + Orthophosphate (R01714, EC 4.2.3.5). Catalysed by chorismate synthase: aroC (IFM12276_19480).

Tryptophan biosynthesis, chorismate => tryptophan (module M00023, partly present):
1. Chorismate => Anthranilate. Chorismate + Ammonia <=> Anthranilate + Pyruvate + H2O (R00985, EC 4.1.3.27). Catalysed by anthranilate synthase component I: trpE (IFM12276_43440). Alternatively: Chorismate + L-Glutamine <=> Anthranilate + Pyruvate + L-Glutamate (R00986, EC 4.1.3.27). Catalysed by anthranilate synthase component I: trpE.
2. Anthranilate => N-(5-Phospho-D-ribosyl)anthranilate. N-(5-Phospho-D-ribosyl)anthranilate + Diphosphate <=> Anthranilate + 5-Phospho-alpha-D-ribose 1-diphosphate (R01073, EC 2.4.2.18). Catalysed by anthranilate phosphoribosyltransferase: trpD (IFM12276_44850).
3. N-(5-Phospho-D-ribosyl)anthranilate <=> 1-(2-Carboxyphenylamino)-1-deoxy-D-ribulose 5-phosphate (R03509, EC 5.3.1.24). Catalysed by phosphoribosyl isomerase A: priA.
4. 1-(2-Carboxyphenylamino)-1-deoxy-D-ribulose 5-phosphate => Indoleglycerol phosphate. 1-(2-Carboxyphenylamino)-1-deoxy-D-ribulose 5-phosphate <=> Indoleglycerol phosphate + CO2 + H2O (R03508, EC 4.1.1.48). Catalysed by indole-3-glycerol phosphate synthase: trpC (IFM12276_43420).
5. Indoleglycerol phosphate => L-Tryptophan. L-Serine + Indoleglycerol phosphate <=> L-Tryptophan + D-Glyceraldehyde 3-phosphate + H2O (R02722, EC 4.2.1.20). Catalysed by tryptophan synthase alpha chain: trpA (IFM12276_43400); tryptophan synthase beta chain: trpB_1 (IFM12276_33320), trpB_2 (IFM12276_43410).

Phenylalanine biosynthesis, chorismate => phenylpyruvate => phenylalanine (module M00024, partly present):
1. Chorismate <=> Prephenate (R01715, EC 5.4.99.5). Catalysed by chorismate mutase: IFM12276_05360, IFM12276_64440.
2. Prephenate => Phenylpyruvate. Prephenate <=> Phenylpyruvate + H2O + CO2 (R01373, EC 4.2.1.51, 4.2.1.91). Catalysed by cyclohexadienyl dehydratase: pheC (IFM12276_20770); prephenate dehydratase: pheA (IFM12276_64830).
3. Phenylpyruvate => L-Phenylalanine. L-Phenylalanine + 2-Oxoglutarate <=> Phenylpyruvate + L-Glutamate (R00694, EC 2.6.1.9). Catalysed by histidinol-phosphate aminotransferase: hisC, IFM12276_46030, IFM12276_61730, pat.

Tyrosine biosynthesis, chorismate => HPP => tyrosine (module M00025, partly present):
1. Chorismate => Prephenate. Reaction R01715 (IFM12276_05360, IFM12276_64440), as in step 1 of module M00024.
2. Prephenate => 3-(4-Hydroxyphenyl)pyruvate. Prephenate + NAD+ <=> 3-(4-Hydroxyphenyl)pyruvate + CO2 + NADH + H+ (R01728, EC 1.3.1.12). Catalysed by prephenate dehydrogenase: IFM12276_66350.
3. 3-(4-Hydroxyphenyl)pyruvate => L-Tyrosine. L-Tyrosine + 2-Oxoglutarate <=> 3-(4-Hydroxyphenyl)pyruvate + L-Glutamate (R00734, EC 2.6.1.9). Catalysed by histidinol-phosphate aminotransferase: hisC, IFM12276_46030, IFM12276_61730, pat.

Isoleucine biosynthesis, pyruvate => 2-oxobutanoate (module M00535, partly present):
1. Pyruvate => (R)-2-Methylmalate. Reaction R07399. No gene is listed for this step.
2. (R)-2-Methylmalate => 2-Methylmaleate. (R)-2-Methylmalate <=> 2-Methylmaleate + H2O (R03896, EC 4.2.1.35). Catalysed by 3-isopropylmalate/(R)-2-methylmalate dehydratase large subunit: leuC (IFM12276_14340); 3-isopropylmalate/(R)-2-methylmalate dehydratase small subunit: leuD (IFM12276_14350).
3. 2-Methylmaleate => D-erythro-3-Methylmalate. 2-Methylmaleate + H2O <=> D-erythro-3-Methylmalate (R03898, EC 4.2.1.35). Catalysed by 3-isopropylmalate/(R)-2-methylmalate dehydratase large subunit: leuC; 3-isopropylmalate/(R)-2-methylmalate dehydratase small subunit: leuD.
4. D-erythro-3-Methylmalate => 2-Oxobutanoate. 2-Oxobutanoate + CO2 + NADH + H+ <=> D-erythro-3-Methylmalate + NAD+ (R00994, EC 1.1.1.85). Catalysed by 3-isopropylmalate dehydrogenase: leuB (IFM12276_14270), IFM12276_43180.

Formaldehyde assimilation, ribulose monophosphate pathway (module M00345, partly present):
1. D-Ribulose 5-phosphate + Formaldehyde <=> D-arabino-Hex-3-ulose 6-phosphate. Reaction R05338. No gene is listed for this step.
2. D-arabino-Hex-3-ulose 6-phosphate <=> D-Fructose 6-phosphate. Reaction R05339. No gene is listed for this step.
3. D-Fructose 6-phosphate <=> D-Fructose 1,6-bisphosphate. ATP + D-Fructose 6-phosphate <=> ADP + D-Fructose 1,6-bisphosphate (R00756, EC 2.7.1.11). Catalysed by ATP-dependent phosphofructokinase / diphosphate-dependent phosphofructokinase: pfkA (IFM12276_13750).
4. D-Fructose 1,6-bisphosphate <=> D-Glyceraldehyde 3-phosphate. D-Fructose 1,6-bisphosphate <=> Glycerone phosphate + D-Glyceraldehyde 3-phosphate (R01068, EC 4.1.2.13). Catalysed by fructose-bisphosphate aldolase, class II: fbaA_1 (IFM12276_58510), fbaA_2 (IFM12276_60190).

Further reactions:
- L-Threonine => 2-Oxobutanoate. L-Threonine <=> 2-Oxobutanoate + Ammonia (R00996, EC 4.3.1.19). Catalysed by threonine dehydratase: ilvA_1 (IFM12276_11840), IFM12276_42420, ilvA_2 (IFM12276_43990), ilvA_3 (IFM12276_49750).
- L-Methionine => S-Adenosyl-L-methionine. Orthophosphate + Diphosphate + S-Adenosyl-L-methionine <=> ATP + L-Methionine + H2O (R00177, EC 2.5.1.6). Catalysed by S-adenosylmethionine synthetase: metK (IFM12276_19780).
- L-Arogenate => L-Phenylalanine. L-Arogenate <=> L-Phenylalanine + H2O + CO2 (R00691, EC 4.2.1.51, 4.2.1.91). Catalysed by cyclohexadienyl dehydratase: pheC; prephenate dehydratase: pheA.
- O-Acetyl-L-serine + Hydrogen sulfide => L-Cysteine. O-Acetyl-L-serine + Hydrogen sulfide <=> L-Cysteine + Acetate (R00897, EC 2.5.1.47). Catalysed by cysteine synthase: IFM12276_57160.
- L-Serine + L-Homocysteine => L-Cystathionine. L-Serine + L-Homocysteine <=> L-Cystathionine + H2O (R01290, EC 4.2.1.22). Catalysed by cystathionine beta-synthase: IFM12276_06520, IFM12276_06820.
- D-Ribose 5-phosphate => 5-Phospho-alpha-D-ribose 1-diphosphate. ATP + D-Ribose 5-phosphate <=> AMP + 5-Phospho-alpha-D-ribose 1-diphosphate (R01049, EC 2.7.6.1). Catalysed by ribose-phosphate pyrophosphokinase: prs (IFM12276_06380).
- L-Aspartate 4-semialdehyde => L-2,4-Diaminobutanoate. L-Glutamate + L-Aspartate 4-semialdehyde <=> 2-Oxoglutarate + L-2,4-Diaminobutanoate (R06977, EC 2.6.1.76). Catalysed by diaminobutyrate-2-oxoglutarate transaminase: ectB_1 (IFM12276_27590), ectB_2 (IFM12276_49800).
- Pyruvate => Oxaloacetate. ATP + Pyruvate + HCO3- <=> ADP + Orthophosphate + Oxaloacetate (R00344, EC 6.4.1.1). Catalysed by pyruvate carboxylase: IFM12276_14580.
- 3-Methyl-2-oxobutanoic acid => alpha-Isopropylmalate. alpha-Isopropylmalate + CoA <=> Acetyl-CoA + 3-Methyl-2-oxobutanoic acid + H2O (R01213, EC 2.3.3.13). Catalysed by 2-isopropylmalate synthase: leuA_1 (IFM12276_37590), leuA_2 (IFM12276_67160).
- alpha-Isopropylmalate => (2R,3S)-3-Isopropylmalate. (2R,3S)-3-Isopropylmalate <=> alpha-Isopropylmalate (R10170, EC 4.2.1.33). Catalysed by 3-isopropylmalate/(R)-2-methylmalate dehydratase large subunit: leuC; 3-isopropylmalate/(R)-2-methylmalate dehydratase small subunit: leuD.
- (2R,3S)-3-Isopropylmalate => 4-Methyl-2-oxopentanoate. (2R,3S)-3-Isopropylmalate + NAD+ <=> 4-Methyl-2-oxopentanoate + CO2 + NADH + H+ (R10052, EC 1.1.1.85). Catalysed by 3-isopropylmalate dehydrogenase: leuB, IFM12276_43180.
- L-Glutamate => L-Glutamine. ATP + L-Glutamate + Ammonia <=> ADP + Orthophosphate + L-Glutamine (R00253, EC 6.3.1.2). Catalysed by glutamine synthetase: glnA4-1 (IFM12276_12490), IFM12276_45600, glnA2 (IFM12276_45790), IFM12276_48360.
- L-Glutamine => L-Glutamate. 2 L-Glutamate + NADP+ <=> L-Glutamine + 2-Oxoglutarate + NADPH + H+ (R00114, EC 1.4.1.13). Catalysed by glutamate synthase (NADPH) large chain: IFM12276_64450; glutamate synthase (NADPH) small chain: gltD (IFM12276_64460).
- L-Threonine <=> Glycine. L-Threonine <=> Glycine + Acetaldehyde (R00751, EC 4.1.2.48). Catalysed by threonine aldolase: IFM12276_65310.
- Glycine <=> L-Serine. 5,10-Methylenetetrahydrofolate + Glycine + H2O <=> Tetrahydrofolate + L-Serine (R00945, EC 2.1.2.1). Catalysed by glycine hydroxymethyltransferase: glyA (IFM12276_07050).
- L-Serine => Pyruvate. L-Serine <=> Pyruvate + Ammonia (R00220, EC 4.3.1.19). Catalysed by threonine dehydratase: ilvA_1, IFM12276_42420, ilvA_2, ilvA_3.
- 2-Oxoglutarate <=> L-Glutamate. L-Alanine + 2-Oxoglutarate <=> Pyruvate + L-Glutamate (R00258, EC 2.6.1.2). Catalysed by alanine-synthesizing transaminase: IFM12276_60660.
- (S)-1-Pyrroline-5-carboxylate => L-Proline. L-Proline + NAD+ <=> (S)-1-Pyrroline-5-carboxylate + NADH + H+ (R01248, EC 1.5.1.2). Catalysed by pyrroline-5-carboxylate reductase: proC.
- O-Phospho-L-serine => L-Cysteine. O-Phospho-L-serine + Hydrogen sulfide <=> L-Cysteine + Orthophosphate (R07274, EC 2.5.1.47). Catalysed by cysteine synthase: IFM12276_57160.
- L-Phenylalanine => L-Tyrosine. Tetrahydrobiopterin + L-Phenylalanine + Oxygen <=> Dihydrobiopterin + L-Tyrosine + H2O (R01795, EC 1.14.16.1). Catalysed by phenylalanine-4-hydroxylase: IFM12276_53640.
- O-Acetyl-L-serine => S-Sulfo-L-cysteine. O-Acetyl-L-serine + Thiosulfate <=> S-Sulfo-L-cysteine + Acetate (R03132, EC 2.5.1.144). Catalysed by S-sulfo-L-cysteine synthase (O-acetyl-L-serine-dependent): IFM12276_36340.
- L-Histidinol => L-Histidine. L-Histidinol + 2 NAD+ + H2O <=> L-Histidine + 2 NADH + 2 H+ (R01158, EC 1.1.1.23). Catalysed by histidinol dehydrogenase: hisD.
- L-Leucine <=> 4-Methyl-2-oxopentanoate. L-Leucine + 2-Oxoglutarate <=> 4-Methyl-2-oxopentanoate + L-Glutamate (R01090, EC 2.6.1.42). Catalysed by branched-chain amino acid aminotransferase: IFM12276_45240, IFM12276_67310.

Modules complete in this genome:
- Valine/isoleucine biosynthesis, pyruvate => valine / 2-oxobutanoate => isoleucine (M00019)
- Serine biosynthesis, glycerate-3P => serine (M00020)
- Histidine biosynthesis, PRPP => histidine (M00026)
- Ornithine biosynthesis, glutamate => ornithine (M00028)
- Ectoine biosynthesis, aspartate => ectoine (M00033)
- Citrate cycle, first carbon oxidation, oxaloacetate => 2-oxoglutarate (M00010)
- Glycolysis, core module involving three-carbon compounds (M00002)
- PRPP biosynthesis, ribose-5P => PRPP (M00005)
- Pentose phosphate pathway, non-oxidative phase, fructose-6P => ribose-5P (M00007)
- Proline biosynthesis, glutamate => proline (M00015)
- Lysine biosynthesis, succinyl-DAP pathway, aspartate => lysine (M00016)
- Threonine biosynthesis, aspartate => homoserine => threonine (M00018)
- Isoleucine biosynthesis, threonine => 2-oxobutanoate => isoleucine (M00570)
- Leucine biosynthesis, 2-oxoisovalerate => 2-oxoisocaproate (M00432)
- Arginine biosynthesis, ornithine => arginine (M00844)
